One subsystem of Lactobacillus taiwanensis strain 601c (Tjmoutinho/Lactobacillus), a genome-scale metabolic model of Lactobacillus taiwanensis: 6 reactions and 1 gene.
The model file names no subsystems; reactions are grouped by the subsystem or pathway that their identifiers have in BiGG, VMH, KEGG or MetaCyc, so a group may be only a fragment of its pathway.

1. hydroxycinnamoyl-CoA:anthocyanidin 3,5-diglucoside 5-O-glucoside-6'''-O-hydroxycinnamoyltransferase, EC 2.3.1.153
   4-Coumaroyl-CoA + Pelargonin <-> CoA + Pelargonidin 3-O-beta-D-glucoside 5-O-(6-coumaroyl-beta-D-glucoside)  (cytosol)
   Genes: 508451_._8_._peg_._892

2. hydroxycinnamoyl-CoA:anthocyanidin 3,5-diglucoside 5-O-glucoside-6'''-O-hydroxycinnamoyltransferase, EC 2.3.1.153
   Caffeoyl-CoA + Cyanin <-> CoA + Cyanidin 3-glucoside 5-caffeoylglucoside  (cytosol)
   Genes: 508451_._8_._peg_._892

3. hydroxycinnamoyl-CoA:anthocyanidin 3,5-diglucoside 5-O-glucoside-6'''-O-hydroxycinnamoyltransferase, EC 2.3.1.153
   Caffeoyl-CoA + Delphin <-> CoA + Delphinidin 3-glucoside 5-caffoyl-glucoside  (cytosol)
   Genes: 508451_._8_._peg_._892

4. hydroxycinnamoyl-CoA:anthocyanidin 3,5-diglucoside 5-O-glucoside-6'''-O-hydroxycinnamoyltransferase, EC 2.3.1.153
   4-Coumaroyl-CoA + Delphin <-> CoA + Delphinidin 3-O-beta-D-glucoside 5-O-(6-coumaroyl-beta-D-glucoside)  (cytosol)
   Genes: 508451_._8_._peg_._892

5. hydroxycinnamoyl-CoA:anthocyanidin 3,5-diglucoside 5-O-glucoside-6'''-O-hydroxycinnamoyltransferase, EC 2.3.1.153
   Caffeoyl-CoA + Pelargonin <-> CoA + Pelargonidin 3-glucoside 5-caffeoylglucoside  (cytosol)
   Genes: 508451_._8_._peg_._892

6. hydroxycinnamoyl-CoA:anthocyanidin 3,5-diglucoside 5-O-glucoside-6'''-O-hydroxycinnamoyltransferase, EC 2.3.1.153
   4-Coumaroyl-CoA + Cyanin <-> CoA + Cyanidin 3-O-beta-D-glucoside 5-O-(6-coumaroyl-beta-D-glucoside)  (cytosol)
   Genes: 508451_._8_._peg_._892

Subsystem: Anthocyanin biosynthesis